One subsystem of blankName (saracardoso/Metabolic_Models), a genome-scale metabolic model of Homo sapiens: 118 reactions and 159 genes.

reaction | equation | compartment | EC | gene rule | PMID
MAR03965 | dUDP + H2O → dUMP + H+ + Pi | cytosol | 3.6.1.23 | DUT | -
MAR03966 | ATP + H2O → AMP + H+ + PPi | mitochondria | 3.6.1.19 | ITPA | -
MAR03967 | CDP + GDP ⇌ CMP + GTP | cytosol | 2.7.4.14 | CMPK1 | -
MAR03968 | ADP + dUDP → ATP + dUMP | cytosol | 2.7.4.9 | DTYMK | - Closed in the default model.
MAR03999 | ADP + H2O → AMP + H+ + Pi | extracellular | 3.6.1.5 | ENTPD1 or ENTPD3 or ENTPD8 | 11278936
MAR04024 | ADP + CDP ⇌ ATP + CMP | cytosol | 2.7.4.14, 2.7.4.25 | CMPK1 | 10462544, 11912132, 132087, 7581800, 8867780
MAR04026 | ADP + CDP ⇌ ATP + CMP | mitochondria | 2.7.4.14 | CMPK2 | 10462544, 11912132, 132087, 7581800, 8867780
MAR04054 | ATP + thymidine → ADP + dTMP + H+ | cytosol | 2.7.1.21 | TK1 | 1063125, 14519855, 3457791
MAR04061 | H2O + UTP → H+ + Pi + UDP | extracellular | 3.6.1.39, 3.6.1.5 | ENTPD1 or ENTPD3 or ENTPD8 | 15652174, 16752921, 17095758
MAR04083 | adenosine + ATP → ADP + AMP + H+ | mitochondria | - | ADK or DCK | - Closed in the default model.
MAR04136 | GTP + H2O → GDP + H+ + Pi | extracellular | 3.6.5.1, 3.6.5.2, 3.6.5.3, 3.6.5.4, 3.6.5.5, 3.6.5.6 | ENTPD2 or DNM2 or DNM1L or EEF1A2 or DNM1 or ENTPD1 or EFL1 or EEF1A1 or GFM2 or EEF2 or ENTPD3 or GFM1 or CANT1 or TUFM or ENTPD5 or ENTPD8 or ENTPD4 or ENTPD6 or DNM3 | 15652174, 16752921, 17095758
MAR04180 | ATP + cytidine → ADP + CMP + H+ | cytosol | 2.7.1.48 | UCK1 or UCK2 or UCKL1 | 132087, 64250
MAR04185 | ATP + H+ + sulfate → adenylyl sulfate + PPi | cytosol | 2.7.7.4 | PAPSS1 or PAPSS2 | 10679223 Closed in the default model.
MAR04186 | adenylyl sulfate + ATP → ADP + H+ + PAPS | cytosol | 2.7.1.25 | PAPSS1 or PAPSS2 | 10679223, 11931637 Closed in the default model.
MAR04342 | H2O + IDP → H+ + IMP + Pi | extracellular | 3.6.1.5, 3.6.1.6 | ENTPD2 or ENTPD1 or ENTPD3 or CANT1 or ENTPD5 or ENTPD8 or ENTPD4 or ENTPD6 | 15652174, 16752921, 17095758 Closed in the default model.
MAR04344 | 5,6-Dihydrouracil + NAD+ ⇌ H+ + NADH + uracil | cytosol | 1.3.1.1 | - | 1260500
MAR04680 | 2-deoxy-D-ribose-1-phosphate + uracil ⇌ deoxyuridine + Pi | cytosol | 2.4.2.3 | UPP2 or UPP1 | 14038100, 14156740, 6198074, 7838140
MAR04641 | ATP + deoxyuridine → ADP + dUMP + H+ | cytosol | 2.7.1.21 | TK1 | 1063125, 16630572, 3457791 Closed in the default model.
MAR04483 | ATP + thymidine → ADP + dTMP + H+ | mitochondria | 2.7.1.21 | TK2 | 1063125, 14519855, 3457791
MAR04516 | dCDP + H2O → dCMP + H+ + Pi | cytosol | 3.6.1.12 | DCTPP1 | 6121703 Closed in the default model.
MAR04507 | dCMP + H2O → dUMP + NH3 | cytosol | 3.5.4.12 | DCTD | 8448179 Closed in the default model.
MAR08450 | dCDP + dGDP ⇌ dCMP + dGTP | cytosol | 2.7.4.14 | CMPK1 | -
MAR08452 | 2 dCDP ⇌ dCMP + dCTP | cytosol | 2.7.4.14 | CMPK1 | -
MAR08454 | dADP + dCDP ⇌ dATP + dCMP | cytosol | 2.7.4.14 | CMPK1 | -
MAR07160 | 0.3 dATP + 0.2 dCTP + 0.2 dGTP + 0.3 dTTP → DNA + PPi | cytosol | 2.7.7.7 | (POLE4 and POLE3) or (POLD1 and POLD3 and POLD2 and POLD4) or (POLA2 and POLA1) or (POLA2 and POLD1 and POLD3 and POLE2 and POLA1 and POLD2 and POLE4 and POLE3 and POLD4 and POLE) or REV3L or POLQ or POLB or POLI or RFC5 or TENT4A or POLK or POLM or POLN or MYBBP1A or POLG or POLL or POLH or POLG2 | -
MAR07163 | DNA + H2O → 0.3 dAMP + 0.2 dCMP + 0.2 dGMP + 0.3 dTMP + H+ | cytosol | 3.1.11.2 | (RAD1 and RAD9A) or ATRIP or TREX2 or TREX1 | -
MAR08456 | dCDP + UDP ⇌ dCMP + UTP | cytosol | 2.7.4.14 | CMPK1 | -
MAR08463 | CDP + dCDP ⇌ CTP + dCMP | cytosol | 2.7.4.14 | CMPK1 | -
MAR07161 | 0.18 ATP + 0.3 CTP + 0.34 GTP + 0.18 UTP → PPi + RNA | cytosol | 2.7.7.6, 2.7.7.19, 2.7.7.52 | (POLR3G or POLR3GL) and (PAPOLA or PAPOLG or TENT2 or PAPOLB) and (TUT7 or TUT4 or TUT1) and POLR2J and POLR3B and POLR2B and POLR3E and POLR1H and POLR1A and POLR2E and POLRMT and POLR2F and POLR3H and POLR2C and POLR2I and MTPAP and POLR1B and POLR3F and POLR1E and POLR2D and POLR2K and POLR3A and POLR3K and POLR2H and POLR2G and POLR3D and POLR1C and POLR2L and POLR2A and POLR3C and POLR1D | - Closed in the default model.
MAR07164 | H2O + RNA → 0.18 AMP + 0.3 CMP + 0.34 GMP + H+ + 0.18 UMP | cytosol | 3.1.11.2 | (RAD1 and RAD9A) or ATRIP or TREX2 or TREX1 | -
MAR07863 | CDP + UDP ⇌ CTP + UMP | cytosol | 2.7.4.14 | CMPK1 | -
MAR08465 | 2 CDP ⇌ CMP + CTP | cytosol | 2.7.4.14 | CMPK1 | -
MAR07865 | 2 UDP ⇌ UMP + UTP | cytosol | 2.7.4.14 | CMPK1 | -
MAR07867 | GDP + UDP ⇌ GTP + UMP | cytosol | 2.7.4.14 | CMPK1 | -
MAR07869 | dADP + UDP ⇌ dATP + UMP | cytosol | 2.7.4.14 | CMPK1 | -
MAR08469 | CDP + dADP ⇌ CMP + dATP | cytosol | 2.7.4.14 | CMPK1 | -
MAR07871 | dCDP + UDP ⇌ dCTP + UMP | cytosol | 2.7.4.14 | CMPK1 | -
MAR08471 | CDP + dCDP ⇌ CMP + dCTP | cytosol | 2.7.4.14 | CMPK1 | -
MAR07873 | dGDP + UDP ⇌ dGTP + UMP | cytosol | 2.7.4.14 | CMPK1 | -
MAR08448 | CDP + dGDP ⇌ CMP + dGTP | cytosol | 2.7.4.14 | CMPK1 | -
MAR08467 | CDP + UDP ⇌ CMP + UTP | cytosol | 2.7.4.14 | CMPK1 | -
MAR04601 | ATP + deoxyguanosine → ADP + dGMP + H+ | mitochondria | 2.7.1.113 | DGUOK | 15748706
MAR08481 | dADP + dGDP ⇌ dATP + dGMP | mitochondria | - | - | -
MAR04633 | ATP + deoxyadenosine → ADP + dAMP + H+ | cytosol | 2.7.1.76 | ADA | 11812127, 202960
MAR04806 | 10-formyl-THF + GAR → H+ + N-formyl-GAR + THF | cytosol | 2.1.2.2 | GART | 11381136, 4084560, 9265631
MAR05394 | guanosine + H2O → NH3 + xanthosine | cytosol | 3.5.4.15 | - | 10348987, 14725335 Closed in the default model.
MAR07162 | 0.18 ADP + 0.3 CDP + 0.34 GDP + 0.18 UDP → Pi + RNA | cytosol | 2.7.7.8 | (POLR3G or POLR3GL) and (PAPOLA or PAPOLG or TENT2 or PAPOLB) and (TUT7 or TUT4 or TUT1) and POLR2J and POLR3B and POLR2B and POLR3E and POLR1H and POLR1A and POLR2E and POLRMT and POLR2F and POLR3H and POLR2C and POLR2I and MTPAP and POLR1B and POLR3F and POLR1E and POLR2D and POLR2K and POLR3A and POLR3K and POLR2H and POLR2G and POLR3D and POLR1C and POLR2L and POLR2A and POLR3C and POLR1D | -
MAR07713 | AMP + H2O → adenosine + Pi | lysosome | 3.1.3.5 | NT5C2 or NT5C1A or NT5C3A or NT5C or NT5E or NT5C3B or NT5C1B or NT5M or NT5C1B-RDH14 | - Closed in the default model.
MAR07716 | H2O + UMP → Pi + uridine | lysosome | 3.1.3.5 | NT5C2 or NT5C1A or NT5C3A or NT5C or NT5E or NT5C3B or NT5C1B or NT5M or NT5C1B-RDH14 | - Closed in the default model.
MAR07721 | CMP + H2O → cytidine + Pi | lysosome | 3.1.3.5 | NT5C2 or NT5C1A or NT5C3A or NT5C or NT5E or NT5C3B or NT5C1B or NT5M or NT5C1B-RDH14 | - Closed in the default model.
MAR07725 | dTMP + H2O → Pi + thymidine | lysosome | 3.1.3.- | NT5C2 or NT5C1A or NT5C3A or NT5C or NT5E or NT5C3B or NT5C1B or NT5M or NT5C1B-RDH14 | - Closed in the default model.
MAR07728 | GMP + H2O → guanosine + Pi | lysosome | 3.1.3.5 | NT5C2 or NT5C1A or NT5C3A or NT5C or NT5E or NT5C3B or NT5C1B or NT5M or NT5C1B-RDH14 | - Closed in the default model.
MAR07800 | ADP + GDP ⇌ AMP + GTP | cytosol | 2.7.4.3 | AK5 | -
MAR07801 | ADP + GDP ⇌ AMP + GTP | mitochondria | 2.7.4.10 | AK3 | -
MAR07802 | 2 dADP → dAMP + dATP | cytosol | 2.7.4.3 | AK5 | - Closed in the default model.
MAR07866 | 2 UDP ⇌ UMP + UTP | nucleus | 2.7.4.14 | CMPK1 | -
MAR07864 | CDP + UDP ⇌ CTP + UMP | nucleus | 2.7.4.14 | CMPK1 | -
MAR07885 | ADP + CTP → ATP + CDP | nucleus | 2.7.4.6 | NME1-NME2 or NME1 or NME2 | - Closed in the default model.
MAR08449 | CDP + dGDP ⇌ CMP + dGTP | nucleus | 2.7.4.14 | CMPK1 | -
MAR07874 | dGDP + UDP ⇌ dGTP + UMP | nucleus | 2.7.4.14 | CMPK1 | -
MAR07888 | ADP + dGTP → ATP + dGDP | nucleus | 2.7.4.6 | NME1-NME2 or NME1 or NME2 | - Closed in the default model.
MAR08451 | dCDP + dGDP ⇌ dCMP + dGTP | nucleus | 2.7.4.14 | CMPK1 | -
MAR08453 | 2 dCDP ⇌ dCMP + dCTP | nucleus | 2.7.4.14 | CMPK1 | -
MAR08455 | dADP + dCDP ⇌ dATP + dCMP | nucleus | 2.7.4.14 | CMPK1 | -
MAR07870 | dADP + UDP ⇌ dATP + UMP | nucleus | 2.7.4.14 | CMPK1 | -
MAR07892 | ADP + dATP → ATP + dADP | nucleus | 2.7.4.6 | NME1-NME2 or NME1 or NME2 | - Closed in the default model.
MAR08470 | CDP + dADP ⇌ CMP + dATP | nucleus | 2.7.4.14 | CMPK1 | -
MAR07868 | GDP + UDP ⇌ GTP + UMP | nucleus | 2.7.4.14 | CMPK1 | -
MAR07872 | dCDP + UDP ⇌ dCTP + UMP | nucleus | 2.7.4.14 | CMPK1 | -
MAR07891 | ADP + dCTP → ATP + dCDP | nucleus | 2.7.4.6 | NME1-NME2 or NME1 or NME2 | - Closed in the default model.
MAR08457 | dCDP + UDP ⇌ dCMP + UTP | nucleus | 2.7.4.14 | CMPK1 | -
MAR08459 | ADP + dCDP ⇌ ATP + dCMP | nucleus | 2.7.4.14 | CMPK1 | -
MAR08460 | CDP + dCDP ⇌ CTP + dCMP | nucleus | 2.7.4.14 | CMPK1 | -
MAR08466 | 2 CDP ⇌ CMP + CTP | nucleus | 2.7.4.14 | CMPK1 | -
MAR08462 | dCDP + GDP ⇌ dCMP + GTP | nucleus | 2.7.4.14 | CMPK1 | -
MAR08478 | ADP + dCMP + H+ ⇌ ATP + deoxycytidine | nucleus | 2.7.1.74 | DCK | -
MAR08479 | dCMP + H+ + UDP ⇌ deoxycytidine + UTP | nucleus | 2.7.1.74 | DCK | -
MAR08480 | deoxycytidine + H2O → deoxyuridine + NH3 | nucleus | 3.5.4.5 | AICDA | - Closed in the default model.
MAR07884 | ADP + UTP → ATP + UDP | nucleus | 2.7.4.6 | NME1-NME2 or NME1 or NME2 | - Closed in the default model.
MAR08468 | CDP + UDP ⇌ CMP + UTP | nucleus | 2.7.4.14 | CMPK1 | -
MAR08472 | CDP + dCDP ⇌ CMP + dCTP | nucleus | 2.7.4.14 | CMPK1 | -
MAR07876 | ADP + UDP ⇌ ATP + UMP | nucleus | 2.7.4.14 | CMPK1 | -
MAR08458 | ADP + CDP ⇌ ATP + CMP | nucleus | 2.7.4.14 | CMPK1 | -
MAR08464 | CDP + GDP ⇌ CMP + GTP | nucleus | 2.7.4.14 | CMPK1 | -
MAR07875 | ADP + UDP ⇌ ATP + UMP | mitochondria | 2.7.4.14 | CMPK2 | -
MAR07717 | H2O + UMP → Pi + uridine | mitochondria | - | NT5C2 or NT5C1A or NT5C3A or NT5C or NT5E or NT5C3B or NT5C1B or NT5M or NT5C1B-RDH14 | -
MAR07878 | ADP + dITP → ATP + dIDP | cytosol | 2.7.4.6 | NME1-NME2 or NME3 or NME4 or NME5 or NME7 or NME6 or NME1 or NME2 | - Closed in the default model.
MAR07879 | dITP + H2O → dIMP + H+ + PPi | cytosol | 3.6.1.19 | ITPA | -
MAR07880 | dIMP + H2O → deoxyinosine + Pi | cytosol | 3.1.3.- | NT5C | -
MAR07881 | ADP + dITP → ATP + dIDP | nucleus | 2.7.4.6 | NME1-NME2 or NME1 or NME2 | - Closed in the default model.
MAR07882 | ADP + GTP → ATP + GDP | nucleus | 2.7.4.6 | NME1-NME2 or NME1 or NME2 | - Closed in the default model.
MAR07883 | ADP + UTP ⇌ ATP + UDP | mitochondria | 2.7.4.6 | NME1-NME2 or NME3 or NME4 or NME5 or NME7 or AK9 or NME6 or NME1 or NME2 | -
MAR07886 | ADP + dTTP → ATP + dTDP | mitochondria | 2.7.4.6 | NME1-NME2 or NME3 or NME4 or NME5 or NME7 or AK9 or NME6 or NME1 or NME2 | - Closed in the default model.
MAR07887 | ADP + dTTP → ATP + dTDP | nucleus | 2.7.4.6 | NME1-NME2 or NME1 or NME2 | - Closed in the default model.
MAR07889 | ADP + dUTP → ATP + dUDP | nucleus | 2.7.4.6 | NME1-NME2 or NME1 or NME2 | - Closed in the default model.
MAR07890 | ADP + dCTP → ATP + dCDP | mitochondria | 2.7.4.6 | NME1-NME2 or NME3 or NME4 or NME5 or NME7 or AK9 or NME6 or NME1 or NME2 | - Closed in the default model.
MAR07893 | ADP + ITP → ATP + IDP | nucleus | 2.7.4.6 | NME1-NME2 or NME1 or NME2 | - Closed in the default model.
MAR08083 | cGMP + H2O → GMP + H+ | nucleus | 3.1.4.35 | PDE4A or PDE8A or PDE6C or PDE4C or PDE10A or PDE8B or PDE4D or PDE1A or PDE1B or PDE11A or PDE6A or PDE6B or IL18BP or PDE5A or PDE6H or PDE3B or PDE1C or PDE6D or PDE9A or PDE7B or PDE3A or PDE4B or PDE6G or PDE2A or PDE7A | - Closed in the default model.
MAR08085 | cGMP + H2O → GMP + H+ | Golgi apparatus | 3.1.4.17 | PDE4A or PDE8A or PDE6C or PDE4C or PDE10A or PDE8B or PDE4D or PDE1A or PDE1B or PDE11A or PDE6A or PDE6B or IL18BP or PDE5A or PDE6H or PDE3B or PDE1C or PDE6D or PDE9A or PDE7B or PDE3A or PDE4B or PDE6G or PDE2A or PDE7A | - Closed in the default model.
MAR08087 | cAMP + H2O → AMP + H+ | Golgi apparatus | 3.1.4.17 | PDE4A or PDE8A or PDE6C or PDE4C or PDE10A or PDE8B or PDE4D or PDE1A or PDE1B or PDE11A or PDE6A or PDE6B or IL18BP or PDE5A or PDE6H or PDE3B or PDE1C or PDE6D or PDE9A or PDE7B or PDE3A or PDE4B or PDE6G or PDE2A or PDE7A | - Closed in the default model.
MAR08443 | ADP-glucose + H2O → AMP + glucose-1-phosphate + 2 H+ | cytosol | 3.6.1.13 | NUDT5 or ADPRM or NUDT9 | - Closed in the default model.
MAR08444 | ADP-mannose + H2O → AMP + 2 H+ + mannose-1-phosphate | cytosol | 3.6.1.13 | NUDT5 or ADPRM or NUDT9 | - Closed in the default model.
MAR08445 | ATP + cytidine → ADP + CMP + H+ | mitochondria | - | UCK1 or UCK2 or UCKL1 | -
MAR08446 | cytidine + H2O → NH3 + uridine | nucleus | 3.5.4.5 | AICDA | - Closed in the default model.
MAR08461 | dCDP + GDP → dCMP + GTP | cytosol | 2.7.4.3 | AK5 | - Closed in the default model.
MAR08473 | deoxyadenosine + H2O → deoxyinosine + NH3 | extracellular | 3.5.4.4 | ADA | -
MAR08474 | ATP + 2 H2O → AMP + 2 H+ + 2 Pi | extracellular | 3.6.1.5, 3.6.1.6, 3.6.1.42 | ENTPD2 or ENTPD1 or ENTPD3 or CANT1 or ENTPD5 or ENTPD8 or ENTPD4 or ENTPD6 | - Closed in the default model.
MAR08477 | ADP + dCMP + H+ ⇌ ATP + deoxycytidine | mitochondria | - | DCK | -
MAR08482 | H+ + NADPH + oxidized thioredoxin → NADP+ + thioredoxin | mitochondria | 1.8.1.9 | TXNRD2 or TXNRD3 or TXNRD1 | - Closed in the default model.
MAR08483 | dUTP + H2O → dUMP + H+ + PPi | nucleus | 3.6.1.23 | DUT | -
MAR08485 | H2O + UDP → H+ + Pi + UMP | Golgi apparatus | 3.6.1.6 | CANT1 or ENTPD4 or ENTPD6 | -
MAR08486 | adenosine + Pi ⇌ adenine + ribose-1-phosphate | cytosol | 2.4.2.1 | PNP | -
MAR08487 | H2O + UMP → Pi + uridine | extracellular | 3.1.3.5 | NT5C3A or NT5E | - Closed in the default model.
MAR08488 | H2O + XTP → H+ + PPi + xanthosine-5-phosphate | cytosol | 3.6.1.19 | ITPA | -
MAR08489 | H2O + ITP → H+ + IMP + PPi | cytosol | 3.6.1.19 | ITPA | -
MAR04640 | ATP + dUMP → ADP + dUDP | mitochondria | 2.7.4.4, 2.7.4.9 | DTYMK | 13363863, 13363863 Closed in the default model.
MAR06625 | ATP + deoxyuridine → ADP + dUMP + H+ | mitochondria | 2.7.1.21 | TK2 | - Closed in the default model.
MAR06626 | dUMP + H2O → deoxyuridine + Pi | mitochondria | 3.1.3.- | NT5C or NT5M | - Closed in the default model.

Genes: DUT, ITPA, CMPK1, DTYMK, ENTPD1, ENTPD3, ENTPD8, CMPK2, TK1, ADK, DCK, ENTPD2, DNM2, DNM1L, EEF1A2, DNM1, EFL1, EEF1A1, GFM2, EEF2, GFM1, CANT1, TUFM, ENTPD5, ENTPD4, ENTPD6, DNM3, UCK1, UCK2, UCKL1, PAPSS1, PAPSS2, TK2, DCTD, DCTPP1, DGUOK, ADA, UPP2, UPP1, GART, NT5C, NT5M, POLE4, POLE3, POLD1, POLD3, POLD2, POLD4, POLA2, POLA1, POLE2, POLE, REV3L, POLQ, POLB, POLI, RFC5, TENT4A, POLK, POLM, POLN, MYBBP1A, POLG, POLL, POLH, POLG2, POLR3G, POLR3GL, PAPOLA, PAPOLG, TENT2, PAPOLB, TUT7, TUT4, TUT1, POLR2J, POLR3B, POLR2B, POLR3E, POLR1H, POLR1A, POLR2E, POLRMT, POLR2F, POLR3H, POLR2C, POLR2I, MTPAP, POLR1B, POLR3F, POLR1E, POLR2D, POLR2K, POLR3A, POLR3K, POLR2H, POLR2G, POLR3D, POLR1C, POLR2L, POLR2A, POLR3C, POLR1D, RAD1, RAD9A, ATRIP, TREX2, TREX1, NT5C2, NT5C1A, NT5C3A, NT5E, NT5C3B, NT5C1B, NT5C1B-RDH14, AK5, AK3, NME1-NME2, NME3, NME4, NME5, NME7, NME6, NME1, NME2, AK9, PDE4A, PDE8A, PDE6C, PDE4C, PDE10A, PDE8B, PDE4D, PDE1A, PDE1B, PDE11A, PDE6A, PDE6B, IL18BP, PDE5A, PDE6H, PDE3B, PDE1C, PDE6D, PDE9A, PDE7B, PDE3A, PDE4B, PDE6G, PDE2A, PDE7A, NUDT5, ADPRM, NUDT9, AICDA, TXNRD2, TXNRD3, TXNRD1, PNP

Subsystem: Nucleotide metabolism